glucosinolate biosynthesis from phenylalanine in an organism or community that the file does not name
Subsystem of Mada106 (Talon-Jost/SynCom), a genome-scale metabolic model of an organism or community that the file does not name. It holds 7 reactions and 4 genes.

reaction | equation | compartment | EC | gene rule | PMID
rxn00566_c0: L-Cysteine hydrogen-sulfide-lyase (deaminating; pyruvate-forming) | H2O + L-Cysteine -> H+ + Pyruvate + NH3 + H2S | cytosol | 4.4.1.1, 4.2.1.15 | gnl_DSMZ_unitig_0_quiver_consensus_1153011_1154315 or gnl_DSMZ_unitig_0_quiver_consensus_1877737_1876727 or gnl_DSMZ_unitig_0_quiver_consensus_2509802_2508678 or gnl_DSMZ_unitig_0_quiver_consensus_958988_957942 | -
rxn01735_c0: L-Cystine L-Cysteine-lyase (deaminating) | H2O + L-Cystine <-> Pyruvate + NH3 + Thiocysteine | cytosol | 4.4.1.1, 4.2.1.15 | gnl_DSMZ_unitig_0_quiver_consensus_1153011_1154315 or gnl_DSMZ_unitig_0_quiver_consensus_1877737_1876727 or gnl_DSMZ_unitig_0_quiver_consensus_2509802_2508678 or gnl_DSMZ_unitig_0_quiver_consensus_958988_957942 | -
rxn00950_c0: Cystathionine L-homocysteine-lyase (deaminating) | H2O + Cystathionine -> Pyruvate + NH3 + Homocysteine | cytosol | 4.4.1.13, 4.4.1.6, 4.4.1.8 | gnl_DSMZ_unitig_0_quiver_consensus_1153011_1154315 or gnl_DSMZ_unitig_0_quiver_consensus_1877737_1876727 or gnl_DSMZ_unitig_0_quiver_consensus_2509802_2508678 or gnl_DSMZ_unitig_0_quiver_consensus_958988_957942 | -
rxn03379_c0: Selenocystathionine L-homocysteine-lyase (deaminating) | H2O + Selenocystathionine -> Pyruvate + NH3 + Selenohomocysteine | cytosol | 4.4.1.13, 4.4.1.6, 4.4.1.8 | gnl_DSMZ_unitig_0_quiver_consensus_1153011_1154315 or gnl_DSMZ_unitig_0_quiver_consensus_1877737_1876727 or gnl_DSMZ_unitig_0_quiver_consensus_2509802_2508678 or gnl_DSMZ_unitig_0_quiver_consensus_958988_957942 | -
rxn06282_c0: S-Alkyl-L-cysteine alkylthiol-lyase (deaminating) | H2O + H+ + S-Alkyl-L-cysteine -> Pyruvate + NH3 + Alkyl thiol | cytosol | 4.4.1.13, 4.4.1.6, 4.4.1.8 | gnl_DSMZ_unitig_0_quiver_consensus_1153011_1154315 or gnl_DSMZ_unitig_0_quiver_consensus_1877737_1876727 or gnl_DSMZ_unitig_0_quiver_consensus_2509802_2508678 or gnl_DSMZ_unitig_0_quiver_consensus_958988_957942 | -
rxn06404_c0: RS-CH2-CH(NH3+)COO- thiol-lyase (deaminating) | H2O + H+ + S-Aryl-L-cysteine -> Pyruvate + NH3 + RSH | cytosol | 4.4.1.13, 4.4.1.6, 4.4.1.8 | gnl_DSMZ_unitig_0_quiver_consensus_1153011_1154315 or gnl_DSMZ_unitig_0_quiver_consensus_1877737_1876727 or gnl_DSMZ_unitig_0_quiver_consensus_2509802_2508678 or gnl_DSMZ_unitig_0_quiver_consensus_958988_957942 | -
rxn15166_c0: L-cystathionine L-homocysteine-lyase (deaminating; pyruvate-forming) | H2O + (2R)-2-azaniumyl-4-{[(2R)-2-azaniumyl-2-carboxylatoethyl]sulfanyl}butanoate -> Pyruvate + NH3 + Homocysteine | cytosol | 4.4.1.13, 4.4.1.6, 4.4.1.8 | gnl_DSMZ_unitig_0_quiver_consensus_1153011_1154315 or gnl_DSMZ_unitig_0_quiver_consensus_1877737_1876727 or gnl_DSMZ_unitig_0_quiver_consensus_2509802_2508678 or gnl_DSMZ_unitig_0_quiver_consensus_958988_957942 | -

Genes: gnl_DSMZ_unitig_0_quiver_consensus_1153011_1154315, gnl_DSMZ_unitig_0_quiver_consensus_1877737_1876727, gnl_DSMZ_unitig_0_quiver_consensus_2509802_2508678, gnl_DSMZ_unitig_0_quiver_consensus_958988_957942